Threonine and Lysine Metabolism in Escherichia coli str. K-12 substr. MG1655
Subsystem of results_no_weight_file (opencobra/cobratoolbox), a genome-scale metabolic model of Escherichia coli str. K-12 substr. MG1655. It holds 18 reactions and 19 genes.

reaction | equation | compartment | EC | gene rule | PMID
aspartate kinase | L-Aspartate + ATP <=> 4-Phospho-L-aspartate + ADP | cytosol | 2.7.2.4 | (thrA [b0002]) or (lysC [b4024]) or (metL [b3940]) | -
aspartate-semialdehyde dehydrogenase | L-Aspartate 4-semialdehyde + NADP+ + Phosphate <=> 4-Phospho-L-aspartate + H+ + NADPH | cytosol | 1.2.1.11 | asd [b3433] | -
L-allo-threonine dehydrogenase | L-Allo-threonine + NADP+ <=> L-2-Amino-3-oxobutanoate + H+ + NADPH | cytosol | 1.1.1.381 | ydfG [b1539] | 12535615
L-2-amino-3-oxobutanoate decarboxylation (spontaneous) | L-2-Amino-3-oxobutanoate + H+ => Aminoacetone + CO2 | cytosol | 1.1.1.381 | none (spontaneous) | -
homoserine dehydrogenase (NADPH) | L-Homoserine + NADP+ <=> L-Aspartate 4-semialdehyde + H+ + NADPH | cytosol | 1.1.1.3 | (metL [b3940]) or (thrA [b0002]) | -
dihydrodipicolinate synthase | L-Aspartate 4-semialdehyde + Pyruvate => 2,3-Dihydrodipicolinate + 2 H2O + H+ | cytosol | 4.2.1.52 | dapA [b2478] | -
dihydrodipicolinate reductase (NADPH) | 2,3-Dihydrodipicolinate + H+ + NADPH => NADP+ + 2,3,4,5-Tetrahydrodipicolinate | cytosol | 1.3.1.26 | dapB [b0031] | -
tetrahydrodipicolinate succinylase | H2O + Succinyl-CoA + 2,3,4,5-Tetrahydrodipicolinate => CoA + N-Succinyl-2-L-amino-6-oxoheptanedioate | cytosol | 2.3.1.117 | dapD [b0166] | -
succinyldiaminopimelate transaminase | 2-Oxoglutarate + N-Succinyl-LL-2,6-diaminoheptanedioate <=> L-Glutamate + N-Succinyl-2-L-amino-6-oxoheptanedioate | cytosol | 2.6.1.17 | argD [b3359] | -
homoserine kinase | ATP + L-Homoserine => ADP + H+ + O-Phospho-L-homoserine | cytosol | 2.7.1.39 | thrB [b0003] | -
threonine synthase | H2O + O-Phospho-L-homoserine => Phosphate + L-Threonine | cytosol | 4.2.3.1 | thrC [b0004] | -
Threonine aldolase | L-Threonine => Acetaldehyde + Glycine | cytosol | 4.1.2.5 | (glyA [b2551]) or (ltaE [b0870]) | 11737206, 10716626
phospho-L-threonine phosphatase (periplasmic) | H2O + L-Threonine O-3-phosphate => Phosphate + L-Threonine | periplasm | 3.1.3 | aphA [b4055] | -
succinyl-diaminopimelate desuccinylase | H2O + N-Succinyl-LL-2,6-diaminoheptanedioate => LL-2,6-Diaminoheptanedioate + Succinate | cytosol | 3.5.1.18 | dapE [b2472] | -
diaminopimelate epimerase | LL-2,6-Diaminoheptanedioate <=> meso-2,6-Diaminoheptanedioate | cytosol | 5.1.1.7 | dapF [b3809] | -
diaminopimelate decarboxylase | meso-2,6-Diaminoheptanedioate + H+ => CO2 + L-Lysine | cytosol | 4.1.1.20 | lysA [b2838] | -
lysine decarboxylase | H+ + L-Lysine => 1,5-Diaminopentane + CO2 | cytosol | 4.1.1.18 | (ldcC [b0186]) or (cadA [b4131]) | -
L-allo-Threonine Aldolase | L-Allo-threonine => Acetaldehyde + Glycine | cytosol | 4.1.2.5 | (glyA [b2551]) or (ltaE [b0870]) | 11737206, 10716626